# Cardiolipin Biosynthesis CL(i-12:0/i-21:0/22:0/22:0) (PW506374)

Organism: Homo sapiens
Category: Metabolic

## Summary
Cardiolipin (CL) is an important component of the inner mitochondrial membrane where it constitutes about 20% of the total lipid composition. It is essential for the optimal function of numerous enzymes that are involved in mitochondrial energy metabolism (Wikipedia). Cardiolipin biosynthesis occurs mainly in the mitochondria, but there also exists an alternative synthesis route for CDP-diacylglycerol that takes place in the endoplasmic reticulum. This second route may supplement this pathway. All membrane-localized enzymes are coloured dark green in the image. First, dihydroxyacetone phosphate (or glycerone phosphate) from glycolysis is used by the cytosolic enzyme glycerol-3-phosphate dehydrogenase [NAD(+)] to synthesize sn-glycerol 3-phosphate. Second, the mitochondrial outer membrane enzyme glycerol-3-phosphate acyltransferase esterifies an acyl-group to the sn-1 position of sn-glycerol 3-phosphate to form 1-acyl-sn-glycerol 3-phosphate (lysophosphatidic acid or LPA). Third, the enzyme 1-acyl-sn-glycerol-3-phosphate acyltransferase converts LPA into phosphatidic acid (PA or 1,2-diacyl-sn-glycerol 3-phosphate) by esterifying an acyl-group to the sn-2 position of the glycerol backbone. PA is then transferred to the inner mitochondrial membrane to continue cardiolipin synthesis. Fourth, magnesium-dependent phosphatidate cytidylyltransferase catalyzes the conversion of PA into CDP-diacylglycerol. Fifth, CDP-diacylglycerol--glycerol-3-phosphate 3-phosphatidyltransferase synthesizes phosphatidylglycerophosphate (PGP). Sixth, phosphatidylglycerophosphatase and protein-tyrosine phosphatase dephosphorylates PGP to form phosphatidylglycerol (PG). Last, cardiolipin synthase catalyzes the synthesis of cardiolipin by transferring a phosphatidyl group from a second CDP-diacylglycerol to PG. It requires a divalent metal cation cofactor.

## Proteins
Glycerol-3-phosphate dehydrogenase [NAD(+)], cytoplasmic (GPD1, P21695); 1-Acyl-sn-glycerol-3-phosphate acyltransferase epsilon (AGPAT5, Q9NUQ2); Phosphatidate cytidylyltransferase 2 (CDS2, O95674); CDP-diacylglycerol--glycerol-3-phosphate 3-phosphatidyltransferase, mitochondrial (PGS1, Q32NB8); Phosphatidylglycerophosphatase and protein-tyrosine phosphatase 1 (PTPMT1, Q8WUK0); Cardiolipin synthase (CRLS1, Q9UJA2); Glycerol-3-phosphate acyltransferase

## Genes in the diagram
GPAM

## Metabolites
CDP-DG(22:0/22:0); CDP-DG(i-12:0/i-21:0); Coenzyme A; Cytidine monophosphate; Cytidine triphosphate; Dihydroxyacetone phosphate; Glycerol 3-phosphate; Hydrogen Ion; Isododecanoyl-CoA; Isoheneicosanoyl-CoA; LysoPA(i-12:0/0:0); NAD; NADH; PA(i-12:0/i-21:0); PG(16:0/16:0); PGP(i-12:0/i-21:0); Phosphate; Pyrophosphate; Water

## Reactions among these elements
1. Dihydroxyacetone phosphate + NADH => Glycerol 3-phosphate + NAD; catalysed by Glycerol-3-phosphate dehydrogenase [NAD(+)], cytoplasmic (GPD1)
2. Isododecanoyl-CoA + Glycerol 3-phosphate => Coenzyme A + LysoPA(i-12:0/0:0); catalysed by Glycerol-3-phosphate acyltransferase (GPAM)
3. LysoPA(i-12:0/0:0) + Isoheneicosanoyl-CoA => PA(i-12:0/i-21:0) + Coenzyme A; catalysed by 1-Acyl-sn-glycerol-3-phosphate acyltransferase epsilon (AGPAT5)
4. Cytidine triphosphate + PA(i-12:0/i-21:0) => Pyrophosphate + CDP-DG(i-12:0/i-21:0); catalysed by Phosphatidate cytidylyltransferase 2 (CDS2)
5. CDP-DG(i-12:0/i-21:0) + Glycerol 3-phosphate => PGP(i-12:0/i-21:0) + Cytidine monophosphate; catalysed by CDP-diacylglycerol--glycerol-3-phosphate 3-phosphatidyltransferase, mitochondrial (PGS1)

## References
PMID 16678169, PMID 21173190, PMID 22409430, PMID 16460752